Aflatoxin biosynthesis in Hippea maritima (strain ATCC 700847 / DSM 10411 / MH2)
Subsystem of Path2Models BMID000000140391, a genome-scale metabolic model of Hippea maritima (strain ATCC 700847 / DSM 10411 / MH2). It holds 1 reaction and 4 genes.
The model assigns no subsystems; reactions are grouped by the KEGG pathway of their KEGG reaction, so a group may be only a fragment of its pathway. Arrows are two-way because the pipeline did not curate directions.

1. Acetyl-CoA:carbon-dioxide ligase (ADP-forming) (MNXR358_i), EC 6.4.1.2
   H(+) + malonyl-CoA(5-) + ADP + phosphate <=> acetyl-CoA(4-) + ATP + bicarbonate  (intracellular)
   Genes: Hipma_0031 or Hipma_0518 or Hipma_0704 or Hipma_0822